AGORA2 Salmonella enterica enterica sv Typhimurium LT2: Pyrimidine catabolism
Organism: Salmonella enterica enterica sv Typhimurium LT2
12 reactions and 9 genes.

reaction | equation | compartment | EC | gene rule | PMID
CSND: Cytosine Deaminase | cytosine + H2O + H+ -> Ammonium + uracil | cytosol | 3.5.4.1 | 99287.1.peg.3220 | -
PYNP2r: Pyrimidine-Nucleoside Phosphorylase (Uracil) | phosphate + Uridine <-> alpha-D-Ribose 1-phosphate + uracil | cytosol | 2.4.2.2, 2.4.2.3 | 99287.1.peg.3827 | -
DUTPDP: DUTP Diphosphatase | dUTP + H2O -> dUMP + H+ + Diphosphate | cytosol | 3.6.1.-, 3.6.1.23, 3.6.1.9 | 99287.1.peg.3607 | -
NTD1: 5-Nucleotidase (dUMP) | dUMP + H2O -> Deoxyuridine + phosphate | cytosol | 3.1.3.5, 3.1.3.89 | 99287.1.peg.2823 or 99287.1.peg.34 or 99287.1.peg.3958 or 99287.1.peg.479 | -
MCSNAH1r: 5-Methylcytosine aminohydrolase | 5-Methylcytosine + H2O + H+ -> Ammonium + Thymine | cytosol | 3.5.4.1 | 99287.1.peg.3220 | -
TMDPP: Thymidine Phosphorylase | phosphate + Thymidine <-> 2-Deoxy-D-ribose 1-phosphate + Thymine | cytosol | 2.4.2.2, 2.4.2.4 | 99287.1.peg.4393 | -
NTD2: 5-Nucleotidase (UMP) | H2O + UMP -> phosphate + Uridine | cytosol | 3.1.3.5 | 99287.1.peg.34 or 99287.1.peg.3958 or 99287.1.peg.479 | -
NTD3: 5-Nucleotidase (dCMP) | dCMP + H2O -> Deoxycytidine + phosphate | cytosol | 3.1.3.5, 3.1.3.89 | 99287.1.peg.34 or 99287.1.peg.3958 or 99287.1.peg.479 | -
DCYTD: Deoxycytidine Deaminase | Deoxycytidine + H2O + H+ -> Deoxyuridine + Ammonium | cytosol | 3.5.4.5 | 99287.1.peg.2108 | -
NTD4: 5-Nucleotidase (CMP) | CMP + H2O -> Cytidine + phosphate | cytosol | 3.1.3.5, 3.1.3.91 | 99287.1.peg.34 or 99287.1.peg.3958 or 99287.1.peg.479 | -
CYTD: Cytidine Deaminase | Cytidine + H2O + H+ -> Ammonium + Uridine | cytosol | 3.5.4.5 | 99287.1.peg.2108 | -
NTD5: 5-Nucleotidase (dTMP) | dTMP + H2O -> phosphate + Thymidine | cytosol | 3.1.3.35, 3.1.3.5, 3.1.3.89 | 99287.1.peg.34 or 99287.1.peg.3958 or 99287.1.peg.479 | -